One subsystem of Saccharomyces cerevisiae-O-971.6200882588859 (SandraCastilloPriego/CarveFungi), a genome-scale metabolic model of Saccharomyces cerevisiae: 10 reactions and 14 genes.
The model file names no subsystems; reactions are grouped by the subsystem or pathway that their identifiers have in BiGG, VMH, KEGG or MetaCyc, so a group may be only a fragment of its pathway.

1. Imidazole acetaldehyde:NAD+ oxidoreductase (1.2.1.3)
   water + imidazole acetaldehyde + NAD(1-) => imidazol-4-ylacetate + 2 H+ + NADH(2-)  (mitochondrion)
   Genes: NP_015019.1 or NP_010996.2
   KEGG R04065

2. 1-(5-phospho-D-ribosyl)-ATP:diphosphate phospho-D-ribosyl-transferase (2.4.2.17)
   ATP(4-) + 5-O-phosphonato-alpha-D-ribofuranosyl diphosphate(5-) => diphosphate(3-) + 1-(5-phospho-beta-D-ribosyl)-ATP(6-)  (cytosol)
   Genes: NP_010975.3
   KEGG R01071

3. Phosphoribosyl-ATP pyrophosphohydrolase (3.6.1.31)
   water + 1-(5-phospho-beta-D-ribosyl)-ATP(6-) => H+ + diphosphate(3-) + 1-(5-phosphonato-beta-D-ribosyl)-5'-AMP(4-)  (cytosol)
   Genes: NP_009900.2
   KEGG R04035

4. 1-(5-phospho-D-ribosyl)-AMP 1.6-hydrolase (3.5.4.19)
   water + 1-(5-phosphonato-beta-D-ribosyl)-5'-AMP(4-) => 1-(5-phospho-beta-D-ribosyl)-5-[(5-phospho-beta-D-ribosylamino)methylideneamino]imidazole-4-carboxamide(4-)  (cytosol)
   Genes: NP_009900.2
   KEGG R04037

5. N-(5'-phospho-D-ribosylformimino)-5-amino-1- (5''-phospho-D-ribosyl)-4-imidazolecarboxamide ketol-isomerase (5.3.1.16)
   1-(5-phospho-beta-D-ribosyl)-5-[(5-phospho-beta-D-ribosylamino)methylideneamino]imidazole-4-carboxamide(4-) => 5-[(5-phospho-1-deoxy-D-ribulos-1-ylimino)methylamino]-1-(5-phospho-beta-D-ribosyl)imidazole-4-carboxamide(4-)  (cytosol)
   Genes: NP_012244.3
   KEGG R04640

6. pyruvate decarboxylase for imidazole acetaldehyde, unclear reaction! (4.1.1.1)
   H+ + 3-(imidazol-5-yl)pyruvate(1-) => carbon dioxide + imidazole acetaldehyde  (cytosol)
   Genes: NP_010203.1 or NP_013145.1 or NP_013235.1
   KEGG R04874

7. Imidazole acetaldehyde:NAD+ oxidoreductase (1.2.1.3)
   water + imidazole acetaldehyde + NAD(1-) => imidazol-4-ylacetate + 2 H+ + NADH(2-)  (cytosol)
   Genes: NP_013892.1 or NP_015264.1 or NP_013893.1
   KEGG R04065

8. D-erythro-1-(Imidazol-4-yl)glycerol 3-phosphate hydro-lyase (4.2.1.19)
   D-erythro-1-(imidazol-4-yl)glycerol 3-phosphate(2-) => water + 3-(imidazol-4-yl)-2-oxopropyl phosphate(2-)  (cytosol)
   Genes: NP_014845.1
   KEGG R03457

9. 5-Amino-2-oxopentanoate:2-oxoglutarate aminotransferase (2.6.1.9)
   L-glutamate + 3-(imidazol-4-yl)-2-oxopropyl phosphate(2-) => 2-oxoglutarate + L-histidinol phosphate(1-)  (cytosol)
   Genes: NP_012150.1
   KEGG R03243

10. L-histidinol-phosphate phosphohydrolase (3.1.3.15)
   water + L-histidinol phosphate(1-) => L-histidinol(1+) + hydrogenphosphate  (cytosol)
   Genes: NP_116681.1
   KEGG R03013

Genes: NP_013892.1, NP_015264.1, NP_013893.1, NP_015019.1, NP_010996.2, NP_010975.3, NP_012150.1, NP_116681.1, NP_009900.2, NP_010203.1, NP_013145.1, NP_013235.1, NP_014845.1, NP_012244.3

Subsystem: Histidine metabolism